Amino acids and related molecules in an organism or community that the file does not name
Subsystem of iDT1294Photo (wasd-2025/PNSB), a genome-scale metabolic model of an organism or community that the file does not name. It holds 5 reactions and 4 genes.
The model file names no subsystems; reactions are grouped by the subsystem or pathway that their identifiers have in BiGG, VMH, KEGG or MetaCyc, so a group may be only a fragment of its pathway.

- H2O + L-Arginine → Urea + L Ornithine in the unknown. Arginase (EC 3.5.3.1), encoded by RPE_RS13430.
- Carbamoyl phosphate + L Ornithine ⇌ Phosphate + H+ + L-Citrulline in the unknown. Ornithine carbamoyltransferase (EC 2.1.3.3), encoded by RPE_RS24405.
- (R)-2,3-Dihydroxy-3-methylpentanoate → H2O + R 2 Oxo 3 methylpentanoate in the unknown. Dihydroxy acid dehydratase  2 3 dihydroxy 3 methylpentanoate, encoded by RPE_RS18465.
- L-Glutamate + 3-(Imidazol-4-yl)-2-oxopropyl phosphate → H+ + L-Histidinol phosphate + 2-Oxoglutarate in the unknown. Histidinol phosphate transaminase (EC 2.6.1.9), encoded by RPE_RS21720.
- NAD+ + 3-Hydroxy-2-methylpropanoate → NADH + H+ + 2-Methyl-3-oxopropanoate in the unknown. 3 hydroxyisobutyrate dehydrogenase, no gene assigned.